L-alanine degradation II (to D-lactate) in an organism that the file does not name
Subsystem of halo_metacyc_kegg (Halo-GEM), a genome-scale metabolic model of an organism that the file does not name. It holds 3 reactions and 4 genes.

- 2-oxoglutarate + L-alanine <=> L-glutamate + pyruvate in the system. alanine:2-oxoglutarate aminotransferase;alanine aminotransferase;alanine transaminase;glutamatemdashpyruvate aminotransferase;L-alanine:2-oxoglutarate aminotransferase (EC 2.6.1.2), encoded by TD01GL001127.
- L-glutamate + NAD+ + H2O => 2-oxoglutarate + ammonium + NADH + H+ in the system. glutamate dehydrogenase (NAD-dependent);NAD-dependent glutamate dehydrogenase (EC 1.4.1.2), encoded by TD01GL000864 or TD01GL001119.
- NADH + H+ + pyruvate => (R)-lactate + NAD+ in the system. D-lactate dehydrogenase (EC 1.1.1.28), encoded by TD01GL003672.

Genes: TD01GL001127, TD01GL003672, TD01GL000864, TD01GL001119